Aminosugar metabolism in Staphylococcus epidermidis NIHLM031
Subsystem of AGORA2 Staphylococcus epidermidis NIHLM031, a genome-scale metabolic model of Staphylococcus epidermidis NIHLM031, version 2.01. It holds 13 reactions and 18 genes.

1. Phosphoacetylglucosamine Mutase (ACGAMPM), EC 5.4.2.3
   N-acetyl-D-glucosamine 6-phosphate(2-) <-> N-Acetyl-D-glucosamine 1-phosphate  (cytosol)
   Genes: WP_002496991.1 or HMPREF9980_RS01295
   MetaNetX MNXR95250

2. UDP-N-Acetylglucosamine Diphosphorylase (UAGDP), EC 2.7.7.23
   N-Acetyl-D-glucosamine 1-phosphate + H+ + UTP -> Diphosphate + UDP-N-acetyl-alpha-D-glucosamine(2-)  (cytosol)
   Genes: 979214.3.2347_5_4.peg
   MetaNetX MNXR105033

3. UDP-N-acetylglucosamine 2-epimerase (UAG2E), EC 5.1.3.14
   UDP-N-acetyl-alpha-D-glucosamine(2-) <-> UDP-N-acetyl-D-mannosamine  (cytosol)
   Genes: HMPREF9980_RS01415 or WP_002501592.1
   MetaNetX MNXR55976

4. beta-1,4-N-acetylmannosaminyltransferase (UACMAMAT), EC 2.4.1.187
   UDP-N-acetyl-D-mannosamine + Undecaprenyl diphospho N-acetyl-glucosamine <-> N-Acetyl-beta-D-mannosaminyl-1,4-N-acetyl-D- glucosaminyldiphosphoundecaprenol + H+ + UDP  (cytosol)
   Genes: HMPREF9980_RS03140 or WP_002496387.1
   MetaNetX MNXR71097

5. UDP-N-acetyl-D-glucosamine 2-epimerase (Hydrolysis) (UAG2EMA), EC 3.2.1.183, 5.1.3.14, 5.1.3.7
   H2O + UDP-N-acetyl-alpha-D-glucosamine(2-) <-> N-acetyl-D-mannosamine + H+ + UDP  (cytosol)
   Genes: HMPREF9980_RS01415 or WP_002501592.1
   KEGG R00414; MetaNetX MNXR105025

6. N-acetylneuraminate synthase (ACNAMS), EC 2.5.1.56, 4.1.3.19
   N-acetyl-D-mannosamine + H2O + Phosphoenolpyruvate -> N-acetylneuraminate + phosphate  (cytosol)
   Genes: WP_002500681.1
   MetaNetX MNXR26433

7. UDP-N-Acetylglucosamine 4-Epimerase (UAG4E), EC 5.1.3.7
   UDP-N-acetyl-alpha-D-glucosamine(2-) <-> UDP-N-acetyl-D-galactosamine(2-)  (cytosol)
   Genes: WP_002491479.1
   MetaNetX MNXR55978

8. UDP-N-acetylglucosamine 1-carboxyvinyltransferase (EC 2.5.1.7) (UAGCVT_r)
   Phosphoenolpyruvate + UDP-N-acetyl-alpha-D-glucosamine(2-) <-> phosphate + UDP-N-acetyl-3-O-(1-carboxyvinyl)-D-glucosamine  (cytosol)
   Genes: WP_002501590.1 or WP_002490695.1 or HMPREF9980_RS01355 or HMPREF9980_RS01470
   MetaNetX MNXR55980

9. N-Acetylneuraminate 9-Phosphate Pyruvate-Lyase (Pyruvate-Phosphorylating) (ACNAM9PL), EC 2.5.1.57
   N-acetyl-D-mannosamine 6-phosphate(2-) + H2O + Phosphoenolpyruvate -> N-Acetylneuraminate 9-phosphate + phosphate  (cytosol)
   Genes: WP_002500681.1
   MetaNetX MNXR95288

10. N-Acetylglucosamine-6-Phosphate Deacetylase (AGDC), EC 3.5.1.25
   N-acetyl-D-glucosamine 6-phosphate(2-) + H2O -> Acetate + D-Glucosamine 6-phosphate  (cytosol)
   Genes: HMPREF9980_RS06235 or WP_002501134.1
   Rhea 22939; KEGG R02059; MetaNetX MNXR95528

11. Glucosamine-6-Phosphate Deaminase (G6PDA), EC 3.5.99.6
   D-Glucosamine 6-phosphate + H2O -> D-Fructose 6-phosphate + Ammonium  (cytosol)
   Genes: HMPREF9980_RS02725 or WP_002501485.1
   Rhea 12175; KEGG R00765; MetaNetX MNXR99905

12. Glutamine-Fructose-6-Phosphate Transaminase (GF6PTA), EC 2.6.1.16
   D-Fructose 6-phosphate + L-glutamine -> D-Glucosamine 6-phosphate + L-glutamate  (cytosol)
   Genes: 979214.3.2224.peg
   MetaNetX MNXR100107

13. UDPglucosamine 4-epimerase (G4E)
   UDP-glucosamine <-> UDP-galactosamine  (cytosol)
   Genes: WP_002491479.1

Genes: WP_002496991.1, HMPREF9980_RS01295, WP_002500681.1, HMPREF9980_RS06235, WP_002501134.1, WP_002491479.1, HMPREF9980_RS02725, WP_002501485.1, 979214.3.2224.peg, HMPREF9980_RS03140, WP_002496387.1, HMPREF9980_RS01415, WP_002501592.1, WP_002501590.1, WP_002490695.1, HMPREF9980_RS01355, HMPREF9980_RS01470, 979214.3.2347_5_4.peg